Cardiolipin Biosynthesis CL(i-13:0/i-17:0/a-25:0/a-25:0) (SMP0058601, PW059526)

Organism: Homo sapiens
Category: Disease

Steps
1. NADH + Dihydroxyacetone phosphate + Hydrogen Ion => NAD + Glycerol 3-phosphate; catalysed by Glycerol-3-phosphate dehydrogenase [NAD(+)], cytoplasmic (GPD1)
2. Isotridecanoyl-CoA + Glycerol 3-phosphate => Coenzyme A + LPA(i-13:0/0:0); catalysed by Glycerol-3-phosphate acyltransferase 1, mitochondrial (GPAM)
3. LPA(i-13:0/0:0) + Isoheptadecanoyl-CoA => Coenzyme A + PA(i-13:0/i-17:0); catalysed by 1-acyl-sn-glycerol-3-phosphate acyltransferase epsilon (AGPAT5)
4. Cytidine triphosphate + PA(i-13:0/i-17:0) => CDP-DG(i-13:0/i-17:0) + Pyrophosphate; catalysed by Phosphatidate cytidylyltransferase 2 (CDS2); EC 2.7.7.41
5. CDP-DG(i-13:0/i-17:0) + Glycerol 3-phosphate => Cytidine monophosphate + PGP(i-13:0/i-17:0); catalysed by CDP-diacylglycerol--glycerol-3-phosphate 3-phosphatidyltransferase, mitochondrial (PGS1); EC 2.7.8.5
6. Water + PGP(i-13:0/i-17:0) => PG(i-13:0/i-17:0) + Phosphate; catalysed by Phosphatidylglycerophosphatase and protein-tyrosine phosphatase 1 (PTPMT1)
7. PG(i-13:0/i-17:0) + CDP-DG(a-25:0/a-25:0) => CL(i-13:0/i-17:0/a-25:0/a-25:0) + Cytidine monophosphate; catalysed by Cardiolipin synthase (CRLS1)

Linked pathways
Glycolysis via Dihydroxyacetone phosphate

Proteins
Phosphatidate cytidylyltransferase 2 (CDS2, O95674); Cardiolipin synthase (CRLS1, Q9UJA2); CDP-diacylglycerol--glycerol-3-phosphate 3-phosphatidyltransferase, mitochondrial (PGS1, Q32NB8); Glycerol-3-phosphate acyltransferase 1, mitochondrial (GPAM, Q9HCL2); Glycerol-3-phosphate dehydrogenase [NAD(+)], cytoplasmic (GPD1, P21695); Phosphatidylglycerophosphatase and protein-tyrosine phosphatase 1 (PTPMT1, Q8WUK0); 1-acyl-sn-glycerol-3-phosphate acyltransferase epsilon (AGPAT5, Q9NUQ2)

Metabolites
CDP-DG(a-25:0/a-25:0); CDP-DG(i-13:0/i-17:0); CL(i-13:0/i-17:0/a-25:0/a-25:0); Coenzyme A; Cytidine monophosphate; Cytidine triphosphate; Dihydroxyacetone phosphate; Glycerol 3-phosphate; Hydrogen Ion; Isoheptadecanoyl-CoA; Isotridecanoyl-CoA; LPA(i-13:0/0:0); NAD; NADH; PA(i-13:0/i-17:0); PG(i-13:0/i-17:0); PGP(i-13:0/i-17:0); Phosphate; Pyrophosphate; Water

Summary
Cardiolipin (CL) is an important component of the inner mitochondrial membrane where it constitutes about 20% of the total lipid composition. It is essential for the optimal function of numerous enzymes that are involved in mitochondrial energy metabolism. (Wikipedia) Cardiolipin biosynthesis occurs mainly in the mitochondria, but there also exists an alternative synthesis route for CDP-diacylglycerol that takes place in the endoplasmic reticulum. This second route may supplement this pathway. All membrane-localized enzymes are coloured dark green in the image. First, dihydroxyacetone phosphate (or glycerone phosphate) from glycolysis is used by the cytosolic enzyme glycerol-3-phosphate dehydrogenase [NAD(+)] to synthesize sn-glycerol 3-phosphate. Second, the mitochondrial outer membrane enzyme glycerol-3-phosphate acyltransferase esterifies an acyl-group to the sn-1 position of sn-glycerol 3-phosphate to form 1-acyl-sn-glycerol 3-phosphate (lysophosphatidic acid or LPA). Third, the enzyme 1-acyl-sn-glycerol-3-phosphate acyltransferase converts LPA into phosphatidic acid (PA or 1,2-diacyl-sn-glycerol 3-phosphate) by esterifying an acyl-group to the sn-2 position of the glycerol backbone. PA is then transferred to the inner mitochondrial membrane to continue cardiolipin synthesis. Fourth, magnesium-dependent phosphatidate cytidylyltransferase catalyzes the conversion of PA into CDP-diacylglycerol. Fifth, CDP-diacylglycerol--glycerol-3-phosphate 3-phosphatidyltransferase synthesizes phosphatidylglycerophosphate (PGP). Sixth, phosphatidylglycerophosphatase and protein-tyrosine phosphatase dephosphorylates PGP to form phosphatidylglycerol (PG). Last, cardiolipin synthase catalyzes the synthesis of cardiolipin by transferring a phosphatidyl group from a second CDP-diacylglycerol to PG. It requires a divalent metal cation cofactor. Newly synthesized cardiolipins undergo remodeling, a process carried out by the enzyme tafazzin. A mutated tafazzin gene disrupts this post-synthetic remodeling and causes Barth syndrome (BTHS), an X-linked human disease (PMID: 16973164). BTHS patients seem to lack acyl specificity and consequently, many potential cardiolipin species can exist (PMID: 16226238).

References
PMID 16678169, PMID 21173190, PMID 22409430, PMID 18238778, PMID 16460752, PMID 24549054, PMID 7772607, PMID 14702039, PMID 17974005